Pathway: Biosynthesis of amino acids - Mycoplasma capricolum subsp. capripneumoniae ILRI181
KEGG pathway mcar01230
Organism: Mycoplasma capricolum subsp. capripneumoniae ILRI181 (Prokaryotes > Bacteria > Mycoplasmatota > Mycoplasma)
Derived from the reference map by orthology, which does not show that the pathway is active here.
Class: Pathway map

## Glycolysis, core module involving three-carbon compounds (module M00002, complete in this genome)
1) Glycerone phosphate <=> D-Glyceraldehyde 3-phosphate. D-Glyceraldehyde 3-phosphate <=> Glycerone phosphate (R01015, EC 5.3.1.1). Catalysed by triosephosphate isomerase (TIM): tpiA (MCCPILRI181_00879).
2) D-Glyceraldehyde 3-phosphate <=> 3-Phospho-D-glyceroyl phosphate. D-Glyceraldehyde 3-phosphate + Orthophosphate + NAD+ <=> 3-Phospho-D-glyceroyl phosphate + NADH + H+ (R01061, EC 1.2.1.12). Catalysed by glyceraldehyde 3-phosphate dehydrogenase (phosphorylating): gap (MCCPILRI181_00743).
3) 3-Phospho-D-glyceroyl phosphate <=> 3-Phospho-D-glycerate. ATP + 3-Phospho-D-glycerate <=> ADP + 3-Phospho-D-glyceroyl phosphate (R01512, EC 2.7.2.3). Catalysed by phosphoglycerate kinase: pgk (MCCPILRI181_00742).
4) 3-Phospho-D-glycerate <=> 2-Phospho-D-glycerate. 2-Phospho-D-glycerate <=> 3-Phospho-D-glycerate (R01518, EC 5.4.2.12). Catalysed by 2,3-bisphosphoglycerate-independent phosphoglycerate mutase: gpmI (MCCPILRI181_00881).
5) 2-Phospho-D-glycerate <=> Phosphoenolpyruvate. 2-Phospho-D-glycerate <=> Phosphoenolpyruvate + H2O (R00658, EC 4.2.1.11). Catalysed by enolase 1/2/3: eno (MCCPILRI181_00266).
6) Phosphoenolpyruvate => Pyruvate. ATP + Pyruvate <=> ADP + Phosphoenolpyruvate (R00200, EC 2.7.1.40). Catalysed by pyruvate kinase: pykF (MCCPILRI181_00274).

## Pentose phosphate pathway, non-oxidative phase, fructose-6P => ribose-5P (module M00007, partly present)
1) D-Fructose 6-phosphate + D-Glyceraldehyde 3-phosphate <=> D-Erythrose 4-phosphate + D-Xylulose 5-phosphate (R01067, EC 2.2.1.1). Catalysed by transketolase: tkt (MCCPILRI181_00698).
2) D-Erythrose 4-phosphate + D-Fructose 6-phosphate <=> Sedoheptulose 7-phosphate + D-Glyceraldehyde 3-phosphate. Reaction R08575. No gene is listed for this step.
3) Sedoheptulose 7-phosphate + D-Glyceraldehyde 3-phosphate <=> D-Ribose 5-phosphate + D-Xylulose 5-phosphate (R01641, EC 2.2.1.1). Catalysed by transketolase: tkt.
4) D-Xylulose 5-phosphate <=> D-Ribulose 5-phosphate. D-Ribulose 5-phosphate <=> D-Xylulose 5-phosphate (R01529, EC 5.1.3.1). Catalysed by ribulose-phosphate 3-epimerase: rpe_1 (MCCPILRI181_00322), rpe_2 (MCCPILRI181_00674).
5) D-Ribulose 5-phosphate <=> D-Ribose 5-phosphate. D-Ribose 5-phosphate <=> D-Ribulose 5-phosphate (R01056, EC 5.3.1.6). Catalysed by ribose 5-phosphate isomerase B: rpiB (MCCPILRI181_00091).

## Formaldehyde assimilation, ribulose monophosphate pathway (module M00345, partly present)
1) D-Ribulose 5-phosphate + Formaldehyde <=> D-arabino-Hex-3-ulose 6-phosphate. Reaction R05338. No gene is listed for this step.
2) D-arabino-Hex-3-ulose 6-phosphate <=> D-Fructose 6-phosphate. Reaction R05339. No gene is listed for this step.
3) D-Fructose 6-phosphate <=> D-Fructose 1,6-bisphosphate. ATP + D-Fructose 6-phosphate <=> ADP + D-Fructose 1,6-bisphosphate (R00756, EC 2.7.1.11). Catalysed by 6-phosphofructokinase 1: pfkA (MCCPILRI181_00273).
4) D-Fructose 1,6-bisphosphate <=> D-Glyceraldehyde 3-phosphate. D-Fructose 1,6-bisphosphate <=> Glycerone phosphate + D-Glyceraldehyde 3-phosphate (R01068, EC 4.1.2.13). Catalysed by fructose-bisphosphate aldolase, class II: fba (MCCPILRI181_00158).

## Further reactions
N-Succinyl-LL-2,6-diaminoheptanedioate => LL-2,6-Diaminoheptanedioate. N-Succinyl-LL-2,6-diaminoheptanedioate + H2O <=> Succinate + LL-2,6-Diaminoheptanedioate (R02734, EC 3.5.1.18). Catalysed by succinyl-diaminopimelate desuccinylase: MCCPILRI181_00508.
L-Cystathionine => L-Homocysteine. L-Cystathionine + H2O <=> L-Homocysteine + Ammonia + Pyruvate (R01286, EC 4.4.1.13). Catalysed by cysteine-S-conjugate beta-lyase: patB (MCCPILRI181_00859).
L-Threonine => 2-Oxobutanoate. L-Threonine <=> 2-Oxobutanoate + Ammonia (R00996, EC 4.3.1.19). Catalysed by threonine dehydratase: tdcB_1 (MCCPILRI181_00146).
L-Methionine => S-Adenosyl-L-methionine. Orthophosphate + Diphosphate + S-Adenosyl-L-methionine <=> ATP + L-Methionine + H2O (R00177, EC 2.5.1.6). Catalysed by S-adenosylmethionine synthetase: metK (MCCPILRI181_00570).
S-Adenosyl-L-homocysteine => S-Ribosyl-L-homocysteine. S-Adenosyl-L-homocysteine + H2O <=> S-Ribosyl-L-homocysteine + Adenine (R00194, EC 3.2.2.9). Catalysed by adenosylhomocysteine nucleosidase: mtnN (MCCPILRI181_00628).
Carbamoyl phosphate + L-Ornithine => L-Citrulline. Carbamoyl phosphate + L-Ornithine <=> Orthophosphate + L-Citrulline (R01398, EC 2.1.3.3). Catalysed by ornithine carbamoyltransferase: argF (MCCPILRI181_00108).
D-Ribose 5-phosphate => 5-Phospho-alpha-D-ribose 1-diphosphate. ATP + D-Ribose 5-phosphate <=> AMP + 5-Phospho-alpha-D-ribose 1-diphosphate (R01049, EC 2.7.6.1). Catalysed by ribose-phosphate pyrophosphokinase: prs (MCCPILRI181_00122).
L-Aspartate => L-Asparagine. ATP + L-Aspartate + Ammonia <=> AMP + Diphosphate + L-Asparagine (R00483, EC 6.3.1.1). Catalysed by aspartate--ammonia ligase: asnA (MCCPILRI181_00960).
Glycine <=> L-Serine. 5,10-Methylenetetrahydrofolate + Glycine + H2O <=> Tetrahydrofolate + L-Serine (R00945, EC 2.1.2.1). Catalysed by glycine hydroxymethyltransferase: glyA (MCCPILRI181_00092).
L-Serine => Pyruvate. L-Serine <=> Pyruvate + Ammonia (R00220, EC 4.3.1.19). Catalysed by threonine dehydratase: tdcB_1.

## Modules complete in this genome
Glycolysis, core module involving three-carbon compounds (M00002)
PRPP biosynthesis, ribose-5P => PRPP (M00005)
